Starch and sucrose metabolism in an organism or community that the file does not name
Subsystem of SRR9205580.asm1 (Gibbons-Lab/2021_microbiome_course_data), a genome-scale metabolic model of an organism or community that the file does not name. It holds 6 reactions and 4 genes.
The model file names no subsystems; reactions are grouped by the subsystem or pathway that their identifiers have in BiGG, VMH, KEGG or MetaCyc, so a group may be only a fragment of its pathway.

1. Beta-glucoside kinase (BGLK)
   ATP + Cellobiose + H2O => ADP + D-Glucose 6-phosphate + D-Glucose + H+  (cytosol)
   Genes: k141_40_101

2. Maltose 6  phosphate glucosidase (MAL6PG), EC 3.2.1.122
   H2O + Maltose 6'-phosphate <=> D-Glucose 6-phosphate + D-Glucose  (cytosol)

3. Alpha glucosidase (MALT), EC 3.2.1.20
   H2O + Maltose => 2 D-Glucose  (cytosol)
   Genes: k141_46_280

4. MNXR86162 (PEPA)
   Maltose + Phosphate => H2O + Maltose 6'-phosphate  (cytosol)
   Genes: k141_12_241

5. 1 4 alpha glucan branching enzyme  glyg4n   bglyg4n (GLBRAN3)
   Glycogen 4 units linear glucan => Branching glycogen 4 units  (cytosol)
   Genes: k141_46_396

6. Glycogen debranching enzyme  bglyg4n   glyg4n (GLDBRAN3)
   Branching glycogen 4 units => Glycogen 4 units linear glucan  (cytosol)